Biosynthesis of vancomycin group antibiotics in Opitutus terrae (strain DSM 11246 / PB90-1)
Subsystem of Path2Models BMID000000141851, a genome-scale metabolic model of Opitutus terrae (strain DSM 11246 / PB90-1). It holds 1 reaction and 3 genes.
The model assigns no subsystems; reactions are grouped by the KEGG pathway of their KEGG reaction, so a group may be only a fragment of its pathway. Arrows are two-way because the pipeline did not curate directions.

- H2O + dTDP-4-dehydro-6-deoxy-alpha-D-glucose <-> dTDP-alpha-D-glucose in the intracellular. dTDPglucose 4,6-hydro-lyase (EC 4.2.1.46), encoded by Oter_0174 or Oter_3994 or MetaCyc_GHBR_4061_MONOMER.